SRR9205618.asm1 (Gibbons-Lab/2021_microbiome_course_data): Transport, Outer Membrane Porin
Organism: an organism or community that the file does not name
66 reactions and 2 genes.
The model file names no subsystems; reactions are grouped by the subsystem or pathway that their identifiers have in BiGG, VMH, KEGG or MetaCyc, so a group may be only a fragment of its pathway.

1. D Glycerate 2 phosphate transport via diffusion extracellular to periplasm
   D-Glycerate 2-phosphate [extracellular space] ⇌ D-Glycerate 2-phosphate [periplasm]

2. 3AMP transport via diffusion (extracellular to periplasm)
   3 AMP [extracellular space] ⇌ 3 AMP [periplasm]

3. 3CMP transport via diffusion (extracellular to periplasm)
   3 CMP [extracellular space] ⇌ 3 CMP [periplasm]

4. 3GMP transport via diffusion (extracellular to periplasm)
   Guanosine 3 phosphate [extracellular space] ⇌ Guanosine 3 phosphate [periplasm]

5. 3 Phospho D glycerate transport via diffusion extracellular to periplasm
   3-Phospho-D-glycerate [extracellular space] ⇌ 3-Phospho-D-glycerate [periplasm]

6. 3UMP transport via diffusion (extracellular to periplasm)
   3 UMP [extracellular space] ⇌ 3 UMP [periplasm]

7. N-Acetyl-D-glucosamine transport via diffusion (extracellular to periplasm)
   N-Acetyl-D-glucosamine [extracellular space] ⇌ N-Acetyl-D-glucosamine [periplasm]

8. L-alanine transport via diffusion (extracellular to periplasm)
   L-Alanine [extracellular space] ⇌ L-Alanine [periplasm]

9. GlcNAc-anhMurNAc transport via diffusion (extracellular to periplasm)
   N-Acetyl-D-glucosamine(anhydrous)N-Acetylmuramic acid [extracellular space] ⇌ N-Acetyl-D-glucosamine(anhydrous)N-Acetylmuramic acid [periplasm]

10. L-asparagine transport via diffusion (extracellular to periplasm)
   L-Asparagine [extracellular space] ⇌ L-Asparagine [periplasm]

11. Cadmium (Cd+2) transport via diffusion (extracellular to periplasm)
   Cadmium [extracellular space] ⇌ Cadmium [periplasm]

12. Choline transport via diffusion (extracellular to periplasm)
   Choline [extracellular space] ⇌ Choline [periplasm]

13. Cellobiose transport transport via diffusion extracellular to periplasm
   Cellobiose [extracellular space] ⇌ Cellobiose [periplasm]

14. Chloramphenicol transport via diffusion (extracellular to periplasm)
   Chloramphenicol [extracellular space] ⇌ Chloramphenicol [periplasm]

15. CO2 transport via diffusion (extracellular to periplasm)
   CO2 [extracellular space] ⇌ CO2 [periplasm]
   Genes: none (spontaneous)

16. Decanoate transport via diffusion (extracellular to periplasm)
   Decanoate (n-C10:0) [extracellular space] ⇌ Decanoate (n-C10:0) [periplasm]

17. Deoxyguanosine transport via diffusion (extracellular to periplasm)
   Deoxyguanosine [extracellular space] ⇌ Deoxyguanosine [periplasm]

18. Deoxyinosine transport via diffusion (extracellular to periplasm)
   Deoxyinosine [extracellular space] ⇌ Deoxyinosine [periplasm]

19. Doxorubicin transport via diffusion (extracellular to periplasm)
   Doxorubicin [extracellular space] ⇌ Doxorubicin [periplasm]

20. Fructose 6-phosphate transport via diffusion (extracellular to periplasm)
   D-Fructose 6-phosphate [extracellular space] ⇌ D-Fructose 6-phosphate [periplasm]

21. Iron (II) transport via diffusion (extracellular to periplasm)
   Fe2+ [extracellular space] ⇌ Fe2+ [periplasm]
   Genes: k141_33_44

22. D-fructose transport via diffusion (extracellular to periplasm)
   D-Fructose [extracellular space] ⇌ D-Fructose [periplasm]

23. Fusidic acid transport via diffusion (extracellular to periplasm)
   Fusidic acid [extracellular space] ⇌ Fusidic acid [periplasm]

24. Glucose 6-phosphate transport via diffusion (extracellular to periplasm)
   D-Glucose 6-phosphate [extracellular space] ⇌ D-Glucose 6-phosphate [periplasm]

25. Beta D-galactose transport via diffusion (extracellular to periplasm)
   Beta D-Galactose [extracellular space] ⇌ Beta D-Galactose [periplasm]

26. D-galactose transport via diffusion (extracellular to periplasm)
   D-Galactose [extracellular space] ⇌ D-Galactose [periplasm]

27. D-glucosamine 6-phosphate transport via diffusion (extracellular to periplasm)
   D-Glucosamine 6-phosphate [extracellular space] ⇌ D-Glucosamine 6-phosphate [periplasm]

28. D-glucuronat transport via diffusion (extracellular to periplasm)
   D-Glucuronate [extracellular space] ⇌ D-Glucuronate [periplasm]

29. L-glutamine transport via diffusion (extracellular to periplasm)
   L-Glutamine [extracellular space] ⇌ L-Glutamine [periplasm]

30. Glycine betaine transport via diffusion (extracellular to periplasm)
   Glycine betaine [extracellular space] ⇌ Glycine betaine [periplasm]

31. Glycine transport via diffusion (extracellular to periplasm)
   Glycine [extracellular space] ⇌ Glycine [periplasm]

32. Hydrogen peroxide transport via diffusion (external)
   Hydrogen peroxide [extracellular space] ⇌ Hydrogen peroxide [periplasm]
   Genes: none (spontaneous)

33. H2O transport via diffusion (extracellular to periplasm)
   H2O [extracellular space] ⇌ H2O [periplasm]
   Genes: none (spontaneous)

34. Hexanoate transport via diffusion (extracellular to periplasm)
   Hexanoate (n-C6:0) [extracellular space] ⇌ Hexanoate (n-C6:0) [periplasm]

35. L-isoleucine transport via diffusion (extracellular to periplasm)
   L-Isoleucine [extracellular space] ⇌ L-Isoleucine [periplasm]

36. Indole transport via diffusion (extracellular to periplasm)
   Indole [extracellular space] ⇌ Indole [periplasm]

37. L-alanyl-L-glutamate transport via diffusion (extracellular to periplasm)
   L-alanine-L-glutamate [extracellular space] ⇌ L-alanine-L-glutamate [periplasm]

38. L-leucine transport via diffusion (extracellular to periplasm)
   L-Leucine [extracellular space] ⇌ L-Leucine [periplasm]

39. L-lysine transport via diffusion (extracellular to periplasm)
   L-Lysine [extracellular space] ⇌ L-Lysine [periplasm]

40. L-Lyxose transport via diffusion (extracellular to periplasm)
   L-Lyxose [extracellular space] ⇌ L-Lyxose [periplasm]

41. Mannose 6-phosphate transport via diffusion (extracellular to periplasm)
   D-Mannose 6-phosphate [extracellular space] ⇌ D-Mannose 6-phosphate [periplasm]

42. Methanol transport via diffusion (extracellular to periplasm)
   Methanol [extracellular space] ⇌ Methanol [periplasm]
   Genes: none (spontaneous)

43. L-methionine transport via diffusion (extracellular to periplasm)
   L-Methionine [extracellular space] ⇌ L-Methionine [periplasm]

44. Magnesium (Mg+2) transport via diffusion (extracellular to periplasm)
   Magnesium [extracellular space] ⇌ Magnesium [periplasm]

45. Mannitol transport via diffusion (extracellular to periplasm)
   D-Mannitol [extracellular space] ⇌ D-Mannitol [periplasm]

46. Nitrious oxide transport via diffusion (extracellular to periplasm)
   Nitrous oxide [extracellular space] ⇌ Nitrous oxide [periplasm]

47. Ammonia transport via diffusion (extracellular to periplasm)
   Ammonium [extracellular space] ⇌ Ammonium [periplasm]
   Genes: none (spontaneous)

48. Oxygen transport via diffusion (extracellular to periplasm)
   O2 [extracellular space] ⇌ O2 [periplasm]
   Genes: none (spontaneous)

49. Octanoate transport via diffusion (extracellular to periplasm)
   Octanoate (n-C8:0) [extracellular space] ⇌ Octanoate (n-C8:0) [periplasm]

50. Phenethylacetaldehyde transport via diffusion (extracellular to periplasm)
   Phenylacetaldehyde [extracellular space] ⇌ Phenylacetaldehyde [periplasm]

51. Phenethylamine transport via diffusion (extracellular to periplasm)
   Phenethylamine [extracellular space] ⇌ Phenethylamine [periplasm]

52. Phosphoenolpyruvate transport via diffusion extracellular to periplasm
   Phosphoenolpyruvate [extracellular space] ⇌ Phosphoenolpyruvate [periplasm]

53. Phosphonate transport via diffusion (extracellular to periplasm)
   Phosphonate [extracellular space] ⇌ Phosphonate [periplasm]

54. L-Prolinylglycine transport via diffusion (extracellular to periplasm)
   L-Prolinylglycine [extracellular space] ⇌ L-Prolinylglycine [periplasm]

55. Phospho-L-serine transport via diffusion (extracellular to periplasm)
   O-Phospho-L-serine [extracellular space] ⇌ O-Phospho-L-serine [periplasm]

56. Putrescine transport via diffusion (extracellular to periplasm)
   Putrescine [extracellular space] ⇌ Putrescine [periplasm]

57. L-rhamnose transport via diffusion (extracellular to periplasm)
   L-Rhamnose [extracellular space] ⇌ L-Rhamnose [periplasm]

58. Sulfate transport via diffusion (extracellular to periplasm)
   Sulfate [extracellular space] ⇌ Sulfate [periplasm]
   Genes: k141_32_6

59. Spermidine transport via diffusion (extracellular to periplasm)
   Spermidine [extracellular space] ⇌ Spermidine [periplasm]

60. Thymidine transport via diffusion (extracellular to periplasm)
   Thymidine [extracellular space] ⇌ Thymidine [periplasm]

61. Phospho-L-threonine transport via diffusion (extracellular to periplasm)
   L-Threonine O-3-phosphate [extracellular space] ⇌ L-Threonine O-3-phosphate [periplasm]

62. Tetracycline transport via diffusion (extracellular to periplasm)
   Tetracycline [extracellular space] ⇌ Tetracycline [periplasm]

63. UDPglucose transport via diffusion (extracellular to periplasm)
   UDPglucose [extracellular space] ⇌ UDPglucose [periplasm]

64. L-valine transport via diffusion (extracellular to periplasm)
   L-Valine [extracellular space] ⇌ L-Valine [periplasm]

65. Xanthosine transport via diffusion (extracellular to periplasm)
   Xanthosine [extracellular space] ⇌ Xanthosine [periplasm]

66. D-xylose transport via diffusion (extracellular to periplasm)
   D-Xylose [extracellular space] ⇌ D-Xylose [periplasm]

Genes: k141_33_44, k141_32_6